M. tuberculosis iNJ661 (Braden-Griebel/mycogeneexplorer): Biotin Metabolism
Organism: Mycobacterium tuberculosis H37Rv
6 reactions and 6 genes.

reaction | equation | compartment | EC | gene rule | PMID
AMAOTr: adenosylmethionine-8-amino-7-oxononanoate transaminase | 8-Amino-7-oxononanoate + S-Adenosyl-L-methionine <-> S-Adenosyl-4-methylthio-2-oxobutanoate + 7,8-Diaminononanoate | cytosol | 2.6.1.62 | bioA [Rv1568] | -
DBTSr: dethiobiotin synthase | ATP + CO2 + 7,8-Diaminononanoate <-> ADP + Dethiobiotin + 3 H+ + Phosphate | cytosol | 6.3.3.3 | bioD [Rv1570] | -
BTS2: biotin synthase (ala-L producing) | L-Cysteine + Dethiobiotin <-> L-Alanine + Biotin + 2 H+ | cytosol | - | bioB [Rv1589] | -
AOXSr: _8-amino-7-oxononanoate synthase | L-Alanine + H+ + Pimeloyl-CoA <-> 8-Amino-7-oxononanoate + CO2 + CoA | cytosol | 2.3.1.47 | bioF1 [Rv1569] or bioF2 [Rv0032] | -
BACCL: biotin-[acetyl-CoA-carboxylase] ligase | ATP + Biotin + H+ -> Biotinyl-5'-AMP + Diphosphate | cytosol | 6.3.4.15 | birA [Rv3279c] | -
BTS3r: biotin synthase | Dethiobiotin + 2 Sulfur <-> Biotin + Hydrogen sulfide | cytosol | 2.8.1.6 | bioB [Rv1589] | -